Ubiquinone and other terpenoid-quinone biosynthesis in Borreliella bavariensis
Subsystem of 664662.50 (emmamglass/PATHGENN), a genome-scale metabolic model of Borreliella bavariensis. It holds 4 reactions and 1 gene.
The model file names no subsystems; reactions are grouped by the subsystem or pathway that their identifiers have in BiGG, VMH, KEGG or MetaCyc, so a group may be only a fragment of its pathway.
Identifiers like loki:Lokiarch_15550 are KEGG genes, often of other species, which seem to stand in for this genome's matching genes.

1. R05614, EC 2.1.1.64
   2-Octaprenyl-3-methyl-5-hydroxy-6-methoxy-1,4-benzoquinone + S-Adenosyl-L-methionine ⇌ Ubiquinone-8 + S-Adenosyl-homocysteine + 3 H+  (cytosol)
   Genes: loki:Lokiarch_15550

2. S-Adenosyl-L-Methionine:3-(All-Trans-Octaprenyl)Benzene-1,2-Diol 2-O-Methyltransferase, EC 2.1.1.222
   2-Octaprenyl-6-hydroxyphenol + S-Adenosyl-L-methionine ⇌ 2-Octaprenyl-6-methoxyphenol + S-Adenosyl-homocysteine + H+  (cytosol)
   Genes: loki:Lokiarch_15550

3. S-Adenosyl-L-Methionine:3-Polyprenylcatechol 1-O-Methyltransferase;, EC 2.1.1.-, 2.1.1.222
   3-Polyprenylcatechol + S-Adenosyl-L-methionine ⇌ 2-Polyprenyl-6-methoxyphenol + S-Adenosyl-homocysteine + H+  (cytosol)
   Genes: loki:Lokiarch_15550

4. R08781, EC 2.1.1.114, 2.1.1.64
   2-Polyprenyl-3-methyl-5-hydroxy-6-methoxy-1,4-benzoquinone + S-Adenosyl-L-methionine ⇌ Q + S-Adenosyl-homocysteine  (cytosol)
   Genes: loki:Lokiarch_15550